Exopolysaccharide biosynthesis - Bifidobacterium longum subsp. longum JCM 1217
KEGG pathway blm00543
Organism: Bifidobacterium longum subsp. longum JCM 1217 (Prokaryotes > Bacteria > Actinomycetota > Bifidobacterium)
Projected from a reference pathway through KEGG orthologs, so not all of it need apply to this organism.
Class: Metabolism > Glycan biosynthesis and metabolism

Extracellular polysaccharides or exopolysaccharides (EPS) are diverse macromolecules synthesized by microorganisms and secreted into the surrounding environment. Major parts of biofilms for bacterial communities are formed by exopolysaccharides, such as colonic acid, alginate, Psl polysaccharide, poly-N-acetyl-glucosamine and vibrio polysaccharide. Other examples of EPSs include amylovoran and stewartan in plant-pathogenic bacteria, as well as industrially used xanthan.

## Genes
BLLJ_1540: putative undecaprenyl-phosphate alpha-N-acetylglucosaminyltransferase [K02851; EC 2.7.8.33, 2.7.8.35]
